Lysine metabolism in an organism or community that the file does not name
Subsystem of GCF_001425355 (apachecolab/GEM-Generation-Pipeline), a genome-scale metabolic model of an organism or community that the file does not name. It holds 10 reactions and 6 genes.
The model file names no subsystems; reactions are grouped by the subsystem or pathway that their identifiers have in BiGG, VMH, KEGG or MetaCyc, so a group may be only a fragment of its pathway.

- L 2 Aminoadipate 6 semialdehyde + H2O + NAD+ → L 2 Aminoadipate + 2 H+ + NADH in the cytosol. L-aminoadipate-semialdehyde dehydrogenase (NADH) (EC 1.2.1.31), encoded by WP_055986977.1.
- 2 Oxoadipate + L-Glutamate ⇌ L 2 Aminoadipate + 2-Oxoglutarate in the cytosol. 2 aminoadipate transaminase (EC 2.6.1.39), no gene assigned.
- 5-Aminopentanoate + 2-Oxoglutarate ⇌ L-Glutamate + 5-Oxopentanoate in the cytosol. 5-aminopentanoate:2-oxoglutarate aminotransferase (EC 2.6.1.48), no gene assigned.
- H2O + NAD+ + 5-Oxopentanoate ⇌ Glutarate + 2 H+ + NADH in the cytosol. Glutarate-semialdehyde:NAD+ oxidoreductase (EC 1.2.1.20), encoded by WP_055981626.1.
- ATP + CoA + Glutarate → ADP + Glutaryl-CoA mitochondria + Phosphate in the cytosol. Glutaryl-CoA synthetase (EC 6.2.1.6), encoded by WP_055984748.1.
- S-Glutaryldihydrolipoamide + CoA ⇌ Dihydrolipoamide + Glutaryl-CoA mitochondria in the cytosol. Glutaryl CoAdihydrolipoamide S succinyltransferase (EC 2.3.1.61), encoded by WP_055987333.1 or WP_055987336.1.
- FAD + Glutaryl-CoA mitochondria + H+ → Crotonoyl-CoA + CO2 + FADH2 in the cytosol. Glutaryl-CoA dehydrogenase (citosol) (EC 1.3.8.6, 1.3.99.7), encoded by WP_055978799.1.
- 1,5-Diaminopentane + 2-Oxoglutarate → L-Glutamate + H2O + H+ + Piperideine in the cytosol. Cadaverine aminotranferase, no gene assigned.
- 2 H2O + NAD+ + Piperideine → 5-Aminopentanoate + H+ + NADH in the cytosol. Piperideine dehydrogenase (EC 1.5.1), no gene assigned.
- 2 Oxoadipate + H+ + Lipoamide → S-Glutaryldihydrolipoamide + CO2 in the cytosol. 2 Oxoadipatelipoamde 2 oxidoreductase decarboxylating and acceptor succinylating (EC 1.2.4.2), encoded by WP_055987333.1.

Genes: WP_055986977.1, WP_055984748.1, WP_055987333.1, WP_055987336.1, WP_055978799.1, WP_055981626.1